De Novo Triacylglycerol Biosynthesis TG(18:1(11Z)/24:0/20:4(5Z,8Z,11Z,14Z)) (SMP0154782)

Organism: Bos taurus
Category: Metabolite Pathway / Metabolic
Propagated by homology from SMP0021770

Description:
A triglyceride (TG, triacylglycerol, TAG, or triacylglyceride) is an ester derived from glycerol and three fatty acids. Triglycerides are the main constituents of body fat in humans and other animals, as well as vegetable fat. They are also present in the blood to enable the bidirectional transference of adipose fat and blood glucose from the liver, and are a major component of human skin oils. (Wikipedia) De novo biosynthesis of triglycerides is also known as the phosphatidic acid pathway, and it is mainly associated with the liver and adipose tissue. All membrane-localized enzymes are coloured dark green in the image. First, dihydroxyacetone phosphate (or glycerone phosphate) from glycolysis is used by the cytosolic enzyme glycerol-3-phosphate dehydrogenase [NAD(+)] to synthesize sn-glycerol 3-phosphate. Second, the mitochondrial outer membrane enzyme glycerol-3-phosphate acyltransferase esterifies an acyl-group to the sn-1 position of sn-glycerol 3-phosphate to form 1-acyl-sn-glycerol 3-phosphate (lysophosphatidic acid or LPA). The next three steps are localized to the endoplasmic reticulum membrane. The enzyme 1-acyl-sn-glycerol-3-phosphate acyltransferase converts LPA into phosphatidic acid (1,2-diacyl-sn-glycerol 3-phosphate) by esterifying an acyl-group to the sn-2 position of the glycerol backbone. Next, magnesium-dependent phosphatidate phosphatase catalyzes the conversion of phosphatidic acid into diacylglycerol. Last, the enzyme diacylglycerol O-acyltransferase synthesizes triacylglycerol from diacylglycerol and a fatty acyl-CoA.

Proteins:
Glycerol-3-phosphate dehydrogenase [NAD(+)], cytoplasmic (GPD1, Q5EA88)

Metabolites:
Arachidonyl-CoA; cis-Vaccenoyl-CoA; Coenzyme A; DG(18:1(11Z)/24:0/0:0); Dihydroxyacetone phosphate; Glycerol 3-phosphate; Hydrogen Ion; LysoPA(18:1(11Z)/0:0); NAD; NADH; PA(18:1(11Z)/24:0); Phosphate; Tetracosanoyl-CoA  ; TG(18:1(11Z)/24:0/20:4(5Z,8Z,11Z,14Z)); Water

Reactions among these elements:
1. Dihydroxyacetone phosphate + NADH => Glycerol 3-phosphate + NAD; enzyme: Glycerol-3-phosphate dehydrogenase [NAD(+)], cytoplasmic (GPD1)
2. cis-Vaccenoyl-CoA + Glycerol 3-phosphate => Coenzyme A + LysoPA(18:1(11Z)/0:0); enzyme: Glycerol-3-phosphate acyltransferase (GNPAT), glycerol-3-phosphate acyltransferase
3. LysoPA(18:1(11Z)/0:0) + Tetracosanoyl-CoA   => Coenzyme A + PA(18:1(11Z)/24:0); enzyme: 1-Acyl-sn-glycerol-3-phosphate acyltransferase (AGPAT1)
4. PA(18:1(11Z)/24:0) + Water => DG(18:1(11Z)/24:0/0:0) + Phosphate; enzyme: Phosphatidate phosphatase
5. DG(18:1(11Z)/24:0/0:0) + Arachidonyl-CoA => TG(18:1(11Z)/24:0/20:4(5Z,8Z,11Z,14Z)) + Coenzyme A; enzyme: Diacylglycerol O-acyltransferase

References:
PMID 16305752, PMID 16276094, PMID 11860120, PMID 19393038, PMID 11827942, PMID 12077321